Riboflavin metabolism in Haemophilus influenzae F3031
Subsystem of Path2Models BMID000000141698, a genome-scale metabolic model of Haemophilus influenzae F3031. It holds 11 reactions and 13 genes.
The model assigns no subsystems; reactions are grouped by the KEGG pathway of their KEGG reaction, so a group may be only a fragment of its pathway. Arrows are two-way because the pipeline did not curate directions.

reaction | equation | compartment | EC | gene rule | PMID
MNXR55426_i: ATP:FMN adenylyltransferase | H(+) + ATP + flavin mononucleotide <=> diphosphate(3-) + FAD | intracellular | 2.7.7.2 | HIBPF12840 or MetaCyc_GJN7_1174_MONOMER | -
MNXR2835_i: GTP 7,8-8,9-dihydrolase (diphosphate-forming) | 3 H2O + GTP <=> 2 H(+) + diphosphate(3-) + formate + 2,5-diamino-4-hydroxy-6-(5-phosphonatoribosylamino)pyrimidine(3-) | intracellular | 3.5.4.25 | HIBPF20430 or MetaCyc_GJN7_1875_MONOMER | -
MNXR1583_i: 2,5-Diamino-6-hydroxy-4-(5-phosphoribosylamino)-pyrimidine 2-aminohydrolase | H(+) + H2O + 2,5-diamino-4-hydroxy-6-(5-phosphonatoribosylamino)pyrimidine(3-) <=> NH4(+) + 5-amino-6-(5-phospho-D-ribosylamino)uracil | intracellular | 3.5.4.26 | HIBPF13590 or MetaCyc_GJN7_1219_MONOMER | -
MNXR745_i: 5-amino-6-(5-phosphoribitylamino)uracil:NADP+ 1'-oxidoreductase | H(+) + 5-amino-6-(5-phospho-D-ribosylamino)uracil + NADPH <=> 5-amino-6-(5-phospho-D-ribitylamino)uracil + NADP(+) | intracellular | 1.1.1.193 | HIBPF13590 or MetaCyc_GJN7_1219_MONOMER | -
MNXR4352_i: R07280 | 5-amino-6-(D-ribitylamino)uracil + phosphate <=> 5-amino-6-(5-phospho-D-ribitylamino)uracil + H2O | intracellular | 3.1.3.- | - | -
MNXR55201_i: D-ribulose 5-phosphate formate-lyase (L-3,4-dihydroxybutan-2-one 4-phosphate-forming) | H(+) + 1-deoxy-L-glycero-tetrulose 4-phosphate + formate <=> D-ribulose 5-phosphate(2-) | intracellular | 4.1.99.12 | HIBPF15470 or MetaCyc_GJN7_1394_MONOMER | -
MNXR54973_i: riboflavin-5-phosphate phosphohydrolase (acid optimum) | H2O + flavin mononucleotide <=> riboflavin + phosphate | intracellular | 3.1.3.-, 3.1.3.2 | HIBPF18370 | -
MNXR55877_i: ATP:riboflavin 5'-phosphotransferase | H(+) + flavin mononucleotide + ADP <=> riboflavin + ATP | intracellular | 2.7.1.26 | HIBPF12840 or MetaCyc_GJN7_1174_MONOMER | -
MNXR4584_i: 6,7-Dimethyl-8-(1-D-ribityl)lumazine:6,7-dimethyl-8-(1-D-ribityl)lumazine 2,3-butanediyltransferase | H(+) + riboflavin + 5-amino-6-(D-ribitylamino)uracil <=> H(+) + 2 6,7-dimethyl-8-(1-D-ribityl)lumazine | intracellular | 2.5.1.9 | HIBPF10140 or MetaCyc_GJN7_756_MONOMER or MetaCyc_GJN7_920_MONOMER | -
MNXR55878_i: 5-amino-6-(D-ribitylamino)uracil butanedionetransferase | H(+) + 6,7-dimethyl-8-(1-D-ribityl)lumazine + 2 H2O + phosphate <=> H(+) + 1-deoxy-L-glycero-tetrulose 4-phosphate + 5-amino-6-(D-ribitylamino)uracil | intracellular | 2.5.1.78, 2.5.1.9 | HIBPF08480 or MetaCyc_GJN7_756_MONOMER | -
MNXR57281_i: CTP:riboflavin 5'-phosphotransferase | H(+) + CDP + flavin mononucleotide <=> riboflavin + CTP(3-) | intracellular | 2.7.1.161 | HIBPF12840 | -